One subsystem of Mycobacterium tuberculosis iNJ661v (igemuoftATG/fba-database), a genome-scale metabolic model of Mycobacterium tuberculosis: 3 reactions and 5 genes.

1. Methylcitrate synthase
   H2O + Oxaloacetate + Propanoyl-CoA => Methylcitrate + Coenzyme-A + H  (cytosol)
   Genes: prpC

2. Methylcitrate dehydratase
   Methylcitrate <=> Methylisocitrate  (cytosol)
   Genes: acn and prpD

3. 2-methylisocitrate lyase
   Methylisocitrate <=> Pyruvate + Succinate  (cytosol)
   Genes: aceAa  or  icl1

Genes: prpC, acn, prpD, aceAa, icl1

Subsystem: Methylcitrate Cycle